A KEGG organism pathway
Organism: Candidatus Odyssella acanthamoebae (Prokaryotes > Bacteria > Alphaproteobacteria > Odyssella)
Derived from the reference map by orthology, which does not show that the pathway is active here.

## Reaction sequence 1 (genes listed for only part of it)
1. D-Glyceraldehyde 3-phosphate + Pyruvate <=> 1-Deoxy-D-xylulose 5-phosphate. Pyruvate + D-Glyceraldehyde 3-phosphate <=> 1-Deoxy-D-xylulose 5-phosphate + CO2 (R05636, EC 2.2.1.7). Catalysed by 1-deoxy-D-xylulose-5-phosphate synthase: ID47_08990.
2. 1-Deoxy-D-xylulose 5-phosphate <=> 2-C-Methyl-D-erythritol 4-phosphate. 2-C-Methyl-D-erythritol 4-phosphate + NADP+ <=> 1-Deoxy-D-xylulose 5-phosphate + NADPH + H+ (R05688, EC 1.1.1.267). Catalysed by 1-deoxy-D-xylulose-5-phosphate reductoisomerase: ID47_03045.
3. 2-C-Methyl-D-erythritol 4-phosphate <=> 4-(Cytidine 5'-diphospho)-2-C-methyl-D-erythritol. 2-C-Methyl-D-erythritol 4-phosphate + CTP <=> 4-(Cytidine 5'-diphospho)-2-C-methyl-D-erythritol + Diphosphate (R05633, EC 2.7.7.60). Catalysed by 2-C-methyl-D-erythritol 4-phosphate cytidylyltransferase: ID47_08895.
4. 4-(Cytidine 5'-diphospho)-2-C-methyl-D-erythritol <=> 2-Phospho-4-(cytidine 5'-diphospho)-2-C-methyl-D-erythritol. 4-(Cytidine 5'-diphospho)-2-C-methyl-D-erythritol + ATP <=> 2-Phospho-4-(cytidine 5'-diphospho)-2-C-methyl-D-erythritol + ADP (R05634, EC 2.7.1.148). Catalysed by 4-diphosphocytidyl-2-C-methyl-D-erythritol kinase: ID47_08935.
5. 2-Phospho-4-(cytidine 5'-diphospho)-2-C-methyl-D-erythritol <=> 2-C-Methyl-D-erythritol 2,4-cyclodiphosphate. 2-Phospho-4-(cytidine 5'-diphospho)-2-C-methyl-D-erythritol <=> 2-C-Methyl-D-erythritol 2,4-cyclodiphosphate + CMP (R05637, EC 4.6.1.12). Catalysed by 2-C-methyl-D-erythritol 2,4-cyclodiphosphate synthase: ID47_08900.
6. 2-C-Methyl-D-erythritol 2,4-cyclodiphosphate <=> 1-Hydroxy-2-methyl-2-butenyl 4-diphosphate. 2-C-Methyl-D-erythritol 2,4-cyclodiphosphate + 2 Reduced ferredoxin <=> 1-Hydroxy-2-methyl-2-butenyl 4-diphosphate + H2O + 2 Oxidized ferredoxin (R08689, EC 1.17.7.1). Catalysed by (E)-4-hydroxy-3-methylbut-2-enyl-diphosphate synthase: ispG (ID47_09925). Alternatively: 1-Hydroxy-2-methyl-2-butenyl 4-diphosphate + H2O + Oxidized flavodoxin <=> 2-C-Methyl-D-erythritol 2,4-cyclodiphosphate + Reduced flavodoxin (R10859, EC 1.17.7.3). Catalysed by (E)-4-hydroxy-3-methylbut-2-enyl-diphosphate synthase: ispG.
7. 1-Hydroxy-2-methyl-2-butenyl 4-diphosphate <=> Isopentenyl diphosphate. 1-Hydroxy-2-methyl-2-butenyl 4-diphosphate + 2 Reduced ferredoxin + 2 H+ <=> Isopentenyl diphosphate + 2 Oxidized ferredoxin + H2O (R05884, EC 1.17.7.4). Catalysed by 4-hydroxy-3-methylbut-2-en-1-yl diphosphate reductase: ispH (ID47_11735).
8. Isopentenyl diphosphate <=> Dimethylallyl diphosphate. Reaction R01123. No gene is listed for this step.

## Reaction sequence 2 (genes listed for only part of it)
1. L-Aspartate <=> 4-Phospho-L-aspartate. ATP + L-Aspartate <=> ADP + 4-Phospho-L-aspartate (R00480, EC 2.7.2.4). Catalysed by aspartate kinase: ID47_04690.
2. 4-Phospho-L-aspartate <=> L-Aspartate 4-semialdehyde. L-Aspartate 4-semialdehyde + Orthophosphate + NADP+ <=> 4-Phospho-L-aspartate + NADPH + H+ (R02291, EC 1.2.1.11). Catalysed by aspartate-semialdehyde dehydrogenase: ID47_08085.
3. L-Aspartate 4-semialdehyde <=> (2S,4S)-4-Hydroxy-2,3,4,5-tetrahydrodipicolinate. L-Aspartate 4-semialdehyde + Pyruvate <=> (2S,4S)-4-Hydroxy-2,3,4,5-tetrahydrodipicolinate + H2O (R10147, EC 4.3.3.7). Catalysed by 4-hydroxy-tetrahydrodipicolinate synthase: ID47_08865.
4. (2S,4S)-4-Hydroxy-2,3,4,5-tetrahydrodipicolinate <=> 2,3,4,5-Tetrahydrodipicolinate. 2,3,4,5-Tetrahydrodipicolinate + NAD+ + H2O <=> (2S,4S)-4-Hydroxy-2,3,4,5-tetrahydrodipicolinate + NADH + H+ (R04198, EC 1.17.1.8). Catalysed by 4-hydroxy-tetrahydrodipicolinate reductase: ID47_04640. Alternatively: 2,3,4,5-Tetrahydrodipicolinate + NADP+ + H2O <=> (2S,4S)-4-Hydroxy-2,3,4,5-tetrahydrodipicolinate + NADPH + H+ (R04199, EC 1.17.1.8). Catalysed by 4-hydroxy-tetrahydrodipicolinate reductase: ID47_04640.
5. 2,3,4,5-Tetrahydrodipicolinate <=> LL-2,6-Diaminoheptanedioate. Reaction R07613. No gene is listed for this step.
6. LL-2,6-Diaminoheptanedioate <=> meso-2,6-Diaminoheptanedioate (R02735, EC 5.1.1.7). Catalysed by diaminopimelate epimerase: ID47_05625.
7. meso-2,6-Diaminoheptanedioate <=> L-Lysine. Reaction R00451. No gene is listed for this step.

## Reaction sequence 3 (genes listed for only part of it)
1. Chorismate <=> 4-Hydroxybenzoate. Reaction R01302. No gene is listed for this step.
2. 4-Hydroxybenzoate + all-trans-Polyprenyl diphosphate <=> 4-Hydroxy-3-polyprenylbenzoate. Reaction R05000. No gene is listed for this step.
3. 4-Hydroxy-3-polyprenylbenzoate <=> 2-Polyprenylphenol. Reaction R04985. No gene is listed for this step.
4. 2-Polyprenylphenol <=> 2-Polyprenyl-6-hydroxyphenol. Reaction R08768. No gene is listed for this step.
5. 2-Polyprenyl-6-hydroxyphenol <=> 2-Polyprenyl-6-methoxyphenol. 2-Polyprenyl-6-hydroxyphenol + S-Adenosyl-L-methionine <=> 2-Polyprenyl-6-methoxyphenol + S-Adenosyl-L-homocysteine (R08769, EC 2.1.1.222). Catalysed by 2-polyprenyl-6-hydroxyphenyl methylase / 3-demethylubiquinone-9 3-methyltransferase: ID47_04695.
6. 2-Polyprenyl-6-methoxyphenol <=> 2-Methoxy-6-all-trans-polyprenyl-1,4-benzoquinol. 2-Polyprenyl-6-methoxyphenol + Oxygen <=> 2-Methoxy-6-all-trans-polyprenyl-1,4-benzoquinol + H2O (R12658, EC 1.14.13.-). Catalysed by 2-octaprenyl-6-methoxyphenol hydroxylase: ID47_04170.
7. 2-Methoxy-6-all-trans-polyprenyl-1,4-benzoquinol <=> 5-Methoxy-2-methyl-3-(all-trans-polyprenyl)benzene-1,4-diol. S-Adenosyl-L-methionine + 2-Methoxy-6-all-trans-polyprenyl-1,4-benzoquinol <=> S-Adenosyl-L-homocysteine + 5-Methoxy-2-methyl-3-(all-trans-polyprenyl)benzene-1,4-diol (R09737, EC 2.1.1.201). Catalysed by demethylmenaquinone methyltransferase / 2-methoxy-6-polyprenyl-1,4-benzoquinol methylase: ubiE (ID47_04485).
8. 5-Methoxy-2-methyl-3-(all-trans-polyprenyl)benzene-1,4-diol <=> 3-Demethylubiquinol. 5-Methoxy-2-methyl-3-(all-trans-polyprenyl)benzene-1,4-diol + Reduced acceptor + Oxygen <=> 3-Demethylubiquinol + Acceptor + H2O (R12067, EC 1.14.99.60). Catalysed by 3-demethoxyubiquinol 3-hydroxylase: ID47_02260.
9. 3-Demethylubiquinol <=> Ubiquinol. S-Adenosyl-L-methionine + 3-Demethylubiquinol <=> S-Adenosyl-L-homocysteine + Ubiquinol (R12657, EC 2.1.1.64). Catalysed by 2-polyprenyl-6-hydroxyphenyl methylase / 3-demethylubiquinone-9 3-methyltransferase: ID47_04695.

## Reaction sequence 4 (genes listed for only part of it)
1. L-Glutamate <=> L-Glutamyl-tRNA(Glu). tRNA(Glu) + L-Glutamate + ATP <=> L-Glutamyl-tRNA(Glu) + Diphosphate + AMP (R05578, EC 6.1.1.17). Catalysed by glutamyl-tRNA synthetase: ID47_06810, ID47_11270.
2. L-Glutamyl-tRNA(Glu) <=> (S)-4-Amino-5-oxopentanoate. Reaction R04109. No gene is listed for this step.
3. (S)-4-Amino-5-oxopentanoate <=> 5-Aminolevulinate. 5-Aminolevulinate <=> (S)-4-Amino-5-oxopentanoate (R02272, EC 5.4.3.8). Catalysed by glutamate-1-semialdehyde 2,1-aminomutase: ID47_09670.
4. 5-Aminolevulinate <=> Porphobilinogen. Reaction R00036. No gene is listed for this step.
5. Porphobilinogen <=> Hydroxymethylbilane. Reaction R00084. No gene is listed for this step.
6. Hydroxymethylbilane <=> Uroporphyrinogen III. Reaction R03165. No gene is listed for this step.
7. Uroporphyrinogen III <=> Coproporphyrinogen III. Uroporphyrinogen III <=> Coproporphyrinogen III + 4 CO2 (R03197, EC 4.1.1.37). Catalysed by uroporphyrinogen decarboxylase: ID47_10430.
8. Coproporphyrinogen III <=> Protoporphyrinogen IX. Coproporphyrinogen III + Oxygen <=> Protoporphyrinogen IX + 2 CO2 + 2 H2O (R03220, EC 1.3.3.3). Catalysed by coproporphyrinogen III oxidase: ID47_02140.
9. Protoporphyrinogen IX => Protoporphyrin. Protoporphyrinogen IX + 3 Acceptor <=> Protoporphyrin + 3 Reduced acceptor (R12605, EC 1.3.99.-). Catalysed by protoporphyrinogen IX oxidase: ID47_10440.
10. Protoporphyrin <=> Heme. Protoporphyrin + Fe2+ <=> Heme + 2 H+ (R00310, EC 4.98.1.1). Catalysed by protoporphyrin/coproporphyrin ferrochelatase: ID47_10435.

## Reaction sequence 5 (genes listed for only part of it)
1. Phosphoenolpyruvate + D-Erythrose 4-phosphate <=> 2-Dehydro-3-deoxy-D-arabino-heptonate 7-phosphate. Reaction R01826. No gene is listed for this step.
2. 2-Dehydro-3-deoxy-D-arabino-heptonate 7-phosphate <=> 3-Dehydroquinate. Reaction R03083. No gene is listed for this step.
3. 3-Dehydroquinate <=> 3-Dehydroshikimate. 3-Dehydroquinate <=> 3-Dehydroshikimate + H2O (R03084, EC 4.2.1.10). Catalysed by 3-dehydroquinate dehydratase II: ID47_09965.
4. 3-Dehydroshikimate <=> Shikimate. Reaction R02413. No gene is listed for this step.
5. Shikimate <=> Shikimate 3-phosphate. ATP + Shikimate <=> ADP + Shikimate 3-phosphate (R02412, EC 2.7.1.71). Catalysed by shikimate kinase: ID47_03535.
6. Shikimate 3-phosphate <=> 5-O-(1-Carboxyvinyl)-3-phosphoshikimate. Phosphoenolpyruvate + Shikimate 3-phosphate <=> Orthophosphate + 5-O-(1-Carboxyvinyl)-3-phosphoshikimate (R03460, EC 2.5.1.19). Catalysed by 3-phosphoshikimate 1-carboxyvinyltransferase: ID47_06065.
7. 5-O-(1-Carboxyvinyl)-3-phosphoshikimate <=> Chorismate. 5-O-(1-Carboxyvinyl)-3-phosphoshikimate <=> Chorismate + Orthophosphate (R01714, EC 4.2.3.5). Catalysed by chorismate synthase: ID47_03445.

## Reaction sequence 6 (genes listed for only part of it)
1. Acetyl-CoA + Oxaloacetate <=> Citrate. Citrate + CoA <=> Acetyl-CoA + H2O + Oxaloacetate (R00351, EC 2.3.3.1). Catalysed by citrate synthase: gltA (ID47_03825).
2. Citrate <=> cis-Aconitate. Citrate <=> cis-Aconitate + H2O (R01325, EC 4.2.1.3). Catalysed by aconitate hydratase: ID47_04575.
3. cis-Aconitate <=> Isocitrate. Isocitrate <=> cis-Aconitate + H2O (R01900, EC 4.2.1.3). Catalysed by aconitate hydratase: ID47_04575.
4. Isocitrate <=> Glyoxylate. Reaction R00479. No gene is listed for this step.
5. Acetyl-CoA + Glyoxylate => (S)-Malate. Reaction R00472 or R00473 then R10612. No gene is listed for this step.
6. (S)-Malate <=> Oxaloacetate. (S)-Malate + NAD+ <=> Oxaloacetate + NADH + H+ (R00342, EC 1.1.1.37). Catalysed by malate dehydrogenase: ID47_01790.

## Further reactions
3-Oxo-OPC8-CoA <=> OPC6-CoA. OPC6-CoA + Acetyl-CoA <=> CoA + 3-Oxo-OPC8-CoA (R07891, EC 2.3.1.16). Catalysed by acetyl-CoA acyltransferase: ID47_00490.
3-Oxo-OPC6-CoA <=> OPC4-CoA. OPC4-CoA + Acetyl-CoA <=> CoA + 3-Oxo-OPC6-CoA (R07895, EC 2.3.1.16). Catalysed by acetyl-CoA acyltransferase: ID47_00490.
3-Oxo-OPC4-CoA <=> (+)-7-Isojasmonic acid CoA. (+)-7-Isojasmonic acid CoA + Acetyl-CoA <=> CoA + 3-Oxo-OPC4-CoA (R07899, EC 2.3.1.16). Catalysed by acetyl-CoA acyltransferase: ID47_00490.
Acetyl-CoA <=> Acetoacetyl-CoA. 2 Acetyl-CoA <=> CoA + Acetoacetyl-CoA (R00238, EC 2.3.1.16, 2.3.1.9). Catalysed by acetyl-CoA C-acetyltransferase: ID47_03805, ID47_04085; acetyl-CoA acyltransferase: ID47_00490.
Glycine <=> L-Serine. 5,10-Methylenetetrahydrofolate + Glycine + H2O <=> Tetrahydrofolate + L-Serine (R00945, EC 2.1.2.1). Catalysed by glycine hydroxymethyltransferase: glyA (ID47_09360).
Glycine <=> Ammonia. Glycine + Tetrahydrofolate + NAD+ <=> 5,10-Methylenetetrahydrofolate + Ammonia + CO2 + NADH + H+ (R01221, EC 1.4.1.27). Catalysed by dihydrolipoyl dehydrogenase: ID47_01820, ID47_03610.
Demethylmenaquinol <=> Menaquinol. Demethylmenaquinol + S-Adenosyl-L-methionine <=> Menaquinol + S-Adenosyl-L-homocysteine (R09736, EC 2.1.1.163). Catalysed by demethylmenaquinone methyltransferase / 2-methoxy-6-polyprenyl-1,4-benzoquinol methylase: ubiE.
D-Mannose 6-phosphate <=> D-Mannose 1-phosphate (R01818, EC 5.4.2.8). Catalysed by phosphomannomutase: ID47_00250.
Glycine <=> 5-Aminolevulinate. Succinyl-CoA + Glycine <=> 5-Aminolevulinate + CoA + CO2 (R00830, EC 2.3.1.37). Catalysed by 5-aminolevulinate synthase: ID47_09415.
Anthraniloyl-CoA <=> 2-Methylquinolin-4-ol. Anthraniloyl-CoA + 2 Malonyl-CoA <=> 2-Methylquinolin-4-ol + 3 CO2 + 3 CoA (R12049, EC 2.3.1.-). Catalysed by acyl carrier protein: ID47_05905, ID47_05910, ID47_08010.
Indoleglycerol phosphate <=> Indole. Indoleglycerol phosphate <=> Indole + D-Glyceraldehyde 3-phosphate (R02340, EC 4.2.1.20). Catalysed by tryptophan synthase alpha chain: ID47_06655.
L-4-Hydroxyphenylglycine + L-Arginine + L-Serine <=> Nocardicin G. 5 ATP + 3 L-4-Hydroxyphenylglycine + L-Arginine + L-Serine + H2O <=> 5 AMP + 5 Diphosphate + Nocardicin G + L-4-Hydroxyphenylglycyl-L-arginine (R10880). Catalysed by MbtH protein: ID47_05185.
Ammonia <=> L-Glutamine. ATP + L-Glutamate + Ammonia <=> ADP + Orthophosphate + L-Glutamine (R00253, EC 6.3.1.2). Catalysed by glutamine synthetase: glnA (ID47_06305).
Indoleglycerol phosphate <=> L-Tryptophan. L-Serine + Indoleglycerol phosphate <=> L-Tryptophan + D-Glyceraldehyde 3-phosphate + H2O (R02722, EC 4.2.1.20). Catalysed by tryptophan synthase alpha chain: ID47_06655.
L-Aspartate <=> beta-Alanine. L-Aspartate <=> beta-Alanine + CO2 (R00489, EC 4.1.1.11). Catalysed by aspartate 1-decarboxylase: ID47_11650.
Phenylpyruvate <=> L-Phenylalanine. L-Phenylalanine + 2-Oxoglutarate <=> Phenylpyruvate + L-Glutamate (R00694, EC 2.6.1.1). Catalysed by aspartate aminotransferase: ID47_02000.
trans,trans-Farnesyl diphosphate <=> di-trans,poly-cis-Undecaprenyl diphosphate. trans,trans-Farnesyl diphosphate + 8 Isopentenyl diphosphate <=> di-trans,poly-cis-Undecaprenyl diphosphate + 8 Diphosphate (R06447, EC 2.5.1.31). Catalysed by undecaprenyl diphosphate synthase: ID47_03035.
trans,trans-Farnesyl diphosphate <=> all-trans-Octaprenyl diphosphate. trans,trans-Farnesyl diphosphate + 5 Isopentenyl diphosphate <=> all-trans-Octaprenyl diphosphate + 5 Diphosphate (R09248, EC 2.5.1.90). Catalysed by octaprenyl-diphosphate synthase: ID47_00285.
Acyl-carrier protein + Malonyl-CoA <=> Malonyl-[acyl-carrier protein]. Malonyl-CoA + Acyl-carrier protein <=> CoA + Malonyl-[acyl-carrier protein] (R01626, EC 2.3.1.39). Catalysed by [acyl-carrier-protein] S-malonyltransferase: ID47_08305.
Acetyl-CoA <=> Malonyl-CoA. ATP + Acetyl-CoA + HCO3- <=> ADP + Orthophosphate + Malonyl-CoA (R00742, EC 6.4.1.2). Catalysed by acetyl-CoA carboxylase, biotin carboxylase subunit: ID47_09955; acetyl-CoA carboxylase carboxyl transferase subunit alpha: ID47_06900; acetyl-CoA carboxylase carboxyl transferase subunit beta: ID47_02370; acetyl-CoA carboxylase biotin carboxyl carrier protein: ID47_09960.
Acetate <=> Acetyl-CoA. ATP + Acetate + CoA <=> AMP + Diphosphate + Acetyl-CoA (R00235, EC 6.2.1.1). Catalysed by acetyl-CoA synthetase: ID47_03815.
Propanoyl-CoA + Acetyl-CoA <=> 2-Methylacetoacetyl-CoA. Propanoyl-CoA + Acetyl-CoA <=> CoA + 2-Methylacetoacetyl-CoA (R00927, EC 2.3.1.16). Catalysed by acetyl-CoA acyltransferase: ID47_00490.
Malonyl-CoA <=> Dodecanoyl-[acyl-carrier protein]. Malonyl-CoA + Acetyl-CoA <=> Dodecanoyl-[acyl-carrier protein] (R11671). Catalysed by 3-oxoacyl-[acyl-carrier protein] reductase: fabG (ID47_05970), ID47_08310; enoyl-[acyl-carrier protein] reductase I: ID47_03440; [acyl-carrier-protein] S-malonyltransferase: ID47_08305.
L-Aspartate <=> Oxaloacetate. L-Aspartate + 2-Oxoglutarate <=> Oxaloacetate + L-Glutamate (R00355, EC 2.6.1.1). Catalysed by aspartate aminotransferase: ID47_02000.
Pyruvate <=> Phosphoenolpyruvate. ATP + Pyruvate <=> ADP + Phosphoenolpyruvate (R00200, EC 2.7.1.40). Catalysed by pyruvate kinase: ID47_11495.
Pyruvate <=> Acetyl-CoA. Pyruvate + CoA + NAD+ <=> Acetyl-CoA + CO2 + NADH + H+ (R00209, EC 1.2.1.104). Catalysed by pyruvate dehydrogenase E1 component subunit alpha: ID47_05820; pyruvate dehydrogenase E1 component subunit beta: ID47_05815; dihydrolipoyl dehydrogenase: ID47_01820, ID47_03610; pyruvate dehydrogenase E2 component (dihydrolipoyllysine-residue acetyltransferase): ID47_05810.
Dopamine <=> 3,4-Dihydroxyphenylacetaldehyde. Dopamine + H2O + Oxygen <=> 3,4-Dihydroxyphenylacetaldehyde + Ammonia + Hydrogen peroxide (R04300, EC 1.4.3.4). Catalysed by monoamine oxidase: ID47_07820.
L-Tyrosine <=> 3-(4-Hydroxyphenyl)pyruvate. L-Tyrosine + 2-Oxoglutarate <=> 3-(4-Hydroxyphenyl)pyruvate + L-Glutamate (R00734, EC 2.6.1.1). Catalysed by aspartate aminotransferase: ID47_02000.
Dimethylallyl diphosphate <=> tRNA containing 6-isopentenyladenosine. Dimethylallyl diphosphate + tRNA adenine <=> Diphosphate + tRNA containing 6-isopentenyladenosine (R01122, EC 2.5.1.75). Catalysed by tRNA dimethylallyltransferase: ID47_04385.
Dimethylallyl diphosphate <=> 1-Hydroxy-2-methyl-2-butenyl 4-diphosphate. Dimethylallyl diphosphate + 2 Oxidized ferredoxin + H2O <=> 1-Hydroxy-2-methyl-2-butenyl 4-diphosphate + 2 Reduced ferredoxin + 2 H+ (R08210, EC 1.17.7.4). Catalysed by 4-hydroxy-3-methylbut-2-en-1-yl diphosphate reductase: ispH.
L-Histidine <=> Histamine. L-Histidine <=> Histamine + CO2 (R01167, EC 4.1.1.22). Catalysed by histidine decarboxylase: ID47_00865.
2-Oxoglutarate <=> Succinyl-CoA. 2-Oxoglutarate + CoA + NAD+ <=> Succinyl-CoA + CO2 + NADH + H+ (R08549, EC 1.2.1.105). Catalysed by 2-oxoglutarate dehydrogenase E1 component: sucA (ID47_01810); dihydrolipoyl dehydrogenase: ID47_01820, ID47_03610; 2-oxoglutarate dehydrogenase E2 component (dihydrolipoamide succinyltransferase): ID47_01815.
Uroporphyrinogen I <=> Coproporphyrinogen I. Uroporphyrinogen I <=> Coproporphyrinogen I + 4 CO2 (R04972, EC 4.1.1.37). Catalysed by uroporphyrinogen decarboxylase: ID47_10430.
Heme O <=> Heme A. Heme O + H2O + 2 Acceptor <=> Heme A + 2 Reduced acceptor (R07412, EC 1.17.99.9). Catalysed by heme a synthase: ID47_06630.
3-Phospho-D-glycerate <=> 3-Phospho-D-glyceroyl phosphate. ATP + 3-Phospho-D-glycerate <=> ADP + 3-Phospho-D-glyceroyl phosphate (R01512, EC 2.7.2.3). Catalysed by phosphoglycerate kinase: pgk (ID47_08230).
L-Serine <=> Pyruvate. L-Serine <=> Pyruvate + Ammonia (R00220, EC 4.3.1.19). Catalysed by threonine dehydratase: ID47_02725.
O-Phospho-L-serine <=> 3-Phosphonooxypyruvate. O-Phospho-L-serine + 2-Oxoglutarate <=> 3-Phosphonooxypyruvate + L-Glutamate (R04173, EC 2.6.1.52). Catalysed by phosphoserine aminotransferase: ID47_08955.
2-Phospho-D-glycerate <=> Phosphoenolpyruvate. 2-Phospho-D-glycerate <=> Phosphoenolpyruvate + H2O (R00658, EC 4.2.1.11). Catalysed by enolase 1/2/3: eno (ID47_06285).
2-Phospho-D-glycerate <=> 3-Phospho-D-glycerate (R01518, EC 5.4.2.12). Catalysed by 2,3-bisphosphoglycerate-independent phosphoglycerate mutase: ID47_03215.
L-Proline <=> (S)-1-Pyrroline-5-carboxylate. L-Proline + NAD+ <=> (S)-1-Pyrroline-5-carboxylate + NADH + H+ (R01248, EC 1.5.1.2). Catalysed by pyrroline-5-carboxylate reductase: ID47_01905.
L-Proline <=> (S)-1-Pyrroline-5-carboxylate. L-Proline + NADP+ <=> (S)-1-Pyrroline-5-carboxylate + NADPH + H+ (R01251, EC 1.5.1.2). Catalysed by pyrroline-5-carboxylate reductase: ID47_01905.
L-Proline <=> (S)-1-Pyrroline-5-carboxylate. L-Proline + Quinone <=> (S)-1-Pyrroline-5-carboxylate + Hydroquinone (R01253, EC 1.5.5.2). Catalysed by RHH-type transcriptional regulator, proline utilization regulon repressor / proline dehydrogenase / delta 1-pyrroline-5-carboxylate dehydrogenase: ID47_08090.
Phosphatidylserine <=> Phosphatidylethanolamine. Phosphatidylserine <=> Phosphatidylethanolamine + CO2 (R02055, EC 4.1.1.65). Catalysed by phosphatidylserine decarboxylase: ID47_03670.
Phosphatidate <=> CDP-diacylglycerol. CTP + Phosphatidate <=> Diphosphate + CDP-diacylglycerol (R01799, EC 2.7.7.41). Catalysed by phosphatidate cytidylyltransferase: ID47_03040.
ADP <=> ATP. ATP + NDP <=> ADP + Nucleoside triphosphate (R00331, EC 2.7.4.6). Catalysed by nucleoside-diphosphate kinase: ndk (ID47_08020).
L-Ornithine <=> L-Glutamate 5-semialdehyde. L-Ornithine + 2-Oxoglutarate <=> L-Glutamate 5-semialdehyde + L-Glutamate (R00667, EC 2.6.1.13). Catalysed by ornithine--oxo-acid transaminase: rocD (ID47_04340).
sn-Glycerol 3-phosphate <=> Glycerone phosphate. sn-Glycerol 3-phosphate + NAD+ <=> Glycerone phosphate + NADH + H+ (R00842, EC 1.1.1.94). Catalysed by glycerol-3-phosphate dehydrogenase (NAD(P)+): ID47_10710.
sn-Glycerol 3-phosphate <=> Glycerone phosphate. sn-Glycerol 3-phosphate + NADP+ <=> Glycerone phosphate + NADPH + H+ (R00844, EC 1.1.1.94). Catalysed by glycerol-3-phosphate dehydrogenase (NAD(P)+): ID47_10710.
sn-Glycerol 3-phosphate <=> Glycerone phosphate. sn-Glycerol 3-phosphate + FAD <=> Glycerone phosphate + FADH2 (R00848, EC 1.1.5.3). Catalysed by glycerol-3-phosphate dehydrogenase subunit C: ID47_10740.
sn-Glycerol 3-phosphate <=> 1-Acyl-sn-glycerol 3-phosphate. Acyl phosphate + sn-Glycerol 3-phosphate <=> 1-Acyl-sn-glycerol 3-phosphate + Orthophosphate (R12241, EC 2.3.1.275). Catalysed by acyl phosphate:glycerol-3-phosphate acyltransferase: ID47_01865.
D-Ribulose 5-phosphate <=> D-Xylulose 5-phosphate (R01529, EC 5.1.3.1). Catalysed by ribulose-phosphate 3-epimerase: ID47_09385.
2-Polyprenyl-6-methoxyphenol <=> 2-Polyprenyl-6-methoxy-1,4-benzoquinone. 2-Polyprenyl-6-methoxyphenol + Oxygen <=> 2-Polyprenyl-6-methoxy-1,4-benzoquinone + H2O (R08773, EC 1.14.13.-). Catalysed by 2-octaprenyl-6-methoxyphenol hydroxylase: ID47_04170.
2-Polyprenyl-6-methoxy-1,4-benzoquinone <=> 2-Polyprenyl-3-methyl-6-methoxy-1,4-benzoquinone. 2-Polyprenyl-6-methoxy-1,4-benzoquinone + S-Adenosyl-L-methionine <=> 2-Polyprenyl-3-methyl-6-methoxy-1,4-benzoquinone + S-Adenosyl-L-homocysteine (R08774). Catalysed by demethylmenaquinone methyltransferase / 2-methoxy-6-polyprenyl-1,4-benzoquinol methylase: ubiE.
2-Polyprenyl-3-methyl-6-methoxy-1,4-benzoquinone <=> 2-Polyprenyl-3-methyl-5-hydroxy-6-methoxy-1,4-benzoquinone. 2-Polyprenyl-3-methyl-6-methoxy-1,4-benzoquinone + Reduced acceptor + Oxygen <=> 2-Polyprenyl-3-methyl-5-hydroxy-6-methoxy-1,4-benzoquinone + Acceptor + H2O (R08775, EC 1.14.13.-). Catalysed by 3-demethoxyubiquinol 3-hydroxylase: ID47_02260.
D-Fructose 6-phosphate <=> D-Fructose 1,6-bisphosphate. ATP + D-Fructose 6-phosphate <=> ADP + D-Fructose 1,6-bisphosphate (R00756, EC 2.7.1.11). Catalysed by ATP-dependent phosphofructokinase / diphosphate-dependent phosphofructokinase: ID47_01860.
D-Fructose 1,6-bisphosphate <=> Glycerone phosphate + D-Glyceraldehyde 3-phosphate (R01068, EC 4.1.2.13). Catalysed by fructose-bisphosphate aldolase, class I: ID47_04515.
D-Glyceraldehyde 3-phosphate <=> Glycerone phosphate (R01015, EC 5.3.1.1). Catalysed by triosephosphate isomerase (TIM): ID47_02470.
D-Glyceraldehyde 3-phosphate <=> 3-Phospho-D-glyceroyl phosphate. D-Glyceraldehyde 3-phosphate + Orthophosphate + NAD+ <=> 3-Phospho-D-glyceroyl phosphate + NADH + H+ (R01061, EC 1.2.1.12). Catalysed by glyceraldehyde 3-phosphate dehydrogenase (phosphorylating): gapA (ID47_08350).
D-Glyceraldehyde 3-phosphate + D-Fructose 6-phosphate <=> D-Erythrose 4-phosphate + D-Xylulose 5-phosphate. D-Fructose 6-phosphate + D-Glyceraldehyde 3-phosphate <=> D-Erythrose 4-phosphate + D-Xylulose 5-phosphate (R01067, EC 2.2.1.1). Catalysed by transketolase: ID47_08340.
D-Glyceraldehyde 3-phosphate + Sedoheptulose 7-phosphate <=> D-Xylulose 5-phosphate + D-Ribose 5-phosphate. Sedoheptulose 7-phosphate + D-Glyceraldehyde 3-phosphate <=> D-Ribose 5-phosphate + D-Xylulose 5-phosphate (R01641, EC 2.2.1.1). Catalysed by transketolase: ID47_08340.
D-Ribose 5-phosphate <=> 5-Phospho-alpha-D-ribose 1-diphosphate. ATP + D-Ribose 5-phosphate <=> AMP + 5-Phospho-alpha-D-ribose 1-diphosphate (R01049, EC 2.7.6.1). Catalysed by ribose-phosphate pyrophosphokinase: ID47_10795.
D-Ribose 5-phosphate <=> D-Ribulose 5-phosphate (R01056, EC 5.3.1.6). Catalysed by ribose 5-phosphate isomerase B: ID47_10465.
D-Glyceraldehyde 3-phosphate + Sedoheptulose 7-phosphate <=> D-Erythrose 4-phosphate + D-Fructose 6-phosphate. Sedoheptulose 7-phosphate + D-Glyceraldehyde 3-phosphate <=> D-Erythrose 4-phosphate + D-Fructose 6-phosphate (R08575, EC 2.2.1.2). Catalysed by transaldolase: ID47_11780.
D-Fructose 6-phosphate <=> D-Fructose 1,6-bisphosphate. Diphosphate + D-Fructose 6-phosphate <=> Orthophosphate + D-Fructose 1,6-bisphosphate (R00764, EC 2.7.1.90). Catalysed by ATP-dependent phosphofructokinase / diphosphate-dependent phosphofructokinase: ID47_01860.
2-Oxoadipate <=> Glutaryl-CoA. 2-Oxoadipate + CoA + NAD+ <=> Glutaryl-CoA + CO2 + NADH + H+ (R01933, EC 1.2.1.-). Catalysed by dihydrolipoyl dehydrogenase: ID47_01820, ID47_03610; 2-oxoglutarate dehydrogenase E2 component (dihydrolipoamide succinyltransferase): ID47_01815.
Glutaryl-CoA <=> Crotonoyl-CoA. Glutaryl-CoA + Electron-transferring flavoprotein <=> Crotonoyl-CoA + Reduced electron-transferring flavoprotein + CO2 (R02488, EC 1.3.8.6). Catalysed by glutaryl-CoA dehydrogenase: ID47_09110.
Indole <=> L-Tryptophan. L-Serine + Indole <=> L-Tryptophan + H2O (R00674, EC 4.2.1.20). Catalysed by tryptophan synthase alpha chain: ID47_06655.
Propanoyl-CoA <=> (S)-Methylmalonyl-CoA. ATP + Propanoyl-CoA + HCO3- <=> ADP + Orthophosphate + (S)-Methylmalonyl-CoA (R01859, EC 6.4.1.3). Catalysed by propionyl-CoA carboxylase alpha subunit: ID47_03895; propionyl-CoA carboxylase beta subunit: ID47_03885.
Isocitrate <=> Oxalosuccinate. Isocitrate + NADP+ <=> Oxalosuccinate + NADPH + H+ (R01899, EC 1.1.1.42). Catalysed by isocitrate dehydrogenase: ID47_06075.
Oxalosuccinate <=> 2-Oxoglutarate. Oxalosuccinate <=> 2-Oxoglutarate + CO2 (R00268, EC 1.1.1.42). Catalysed by isocitrate dehydrogenase: ID47_06075.
(S)-Malate <=> Fumarate. (S)-Malate <=> Fumarate + H2O (R01082, EC 4.2.1.2). Catalysed by fumarate hydratase, class II: ID47_00375.
1D-myo-Inositol 3-phosphate <=> myo-Inositol. 1D-myo-Inositol 3-phosphate + H2O <=> myo-Inositol + Orthophosphate (R01187, EC 3.1.3.25). Catalysed by myo-inositol-1(or 4)-monophosphatase: ID47_04525.
Succinate <=> Succinyl-CoA. ATP + Succinate + CoA <=> ADP + Orthophosphate + Succinyl-CoA (R00405, EC 6.2.1.5). Catalysed by succinyl-CoA synthetase alpha subunit: ID47_01800; succinyl-CoA synthetase beta subunit: sucC (ID47_01795).
Succinate <=> Fumarate. Quinone + Succinate <=> Hydroquinone + Fumarate (R02164, EC 1.3.5.1). Catalysed by succinate dehydrogenase flavoprotein subunit: ID47_06255; succinate dehydrogenase iron-sulfur subunit: ID47_06260; succinate dehydrogenase cytochrome b subunit: ID47_06245; succinate dehydrogenase membrane anchor subunit: ID47_06250.
L-Threonine <=> Glycine. L-Threonine <=> Glycine + Acetaldehyde (R00751, EC 4.1.2.48). Catalysed by threonine aldolase: ID47_07970.
L-Threonine <=> 2-Oxobutanoate. L-Threonine <=> 2-Oxobutanoate + Ammonia (R00996, EC 4.3.1.19). Catalysed by threonine dehydratase: ID47_02725.
beta-Citronellol <=> (R)-(+)-Citronellal. beta-Citronellol + NAD+ <=> (R)-(+)-Citronellal + NADH + H+ (R10125, EC 1.1.1.-). Catalysed by citronellol/citronellal dehydrogenase: ID47_00505.
Fe-coproporphyrin III <=> Coproporphyrin III. Fe-coproporphyrin III + 2 H+ <=> Coproporphyrin III + Fe2+ (R11329, EC 4.99.1.9). Catalysed by protoporphyrin/coproporphyrin ferrochelatase: ID47_10435.
Aminofructose 6-phosphate <=> Iminoerythrose 4-phosphate. Aminofructose 6-phosphate + D-Ribose 5-phosphate <=> Iminoerythrose 4-phosphate + Sedoheptulose 7-phosphate (R06590, EC 2.2.1.1). Catalysed by transketolase: ID47_08340.
AMP <=> ADP. ATP + AMP <=> 2 ADP (R00127, EC 2.7.4.3). Catalysed by adenylate kinase: ID47_08465.
Xanthosine 5'-phosphate <=> Xanthine. Xanthosine 5'-phosphate + Diphosphate <=> Xanthine + 5-Phospho-alpha-D-ribose 1-diphosphate (R02142, EC 2.4.2.22). Catalysed by xanthine phosphoribosyltransferase: ID47_08070.
L-Asparagine <=> L-Aspartate. ATP + L-Aspartate + L-Glutamine + H2O <=> AMP + Diphosphate + L-Asparagine + L-Glutamate (R00578, EC 6.3.5.4). Catalysed by asparagine synthase (glutamine-hydrolysing): ID47_10790.
Ethanol <=> Acetaldehyde. Ethanol + NADP+ <=> Acetaldehyde + NADPH + H+ (R00746, EC 1.1.1.2). Catalysed by alcohol dehydrogenase (NADP+): ID47_10655.
Apo-[acyl-carrier protein] <=> Acyl-carrier protein. CoA + Apo-[acyl-carrier protein] <=> Adenosine 3',5'-bisphosphate + Acyl-carrier protein (R01625, EC 2.7.8.7). Catalysed by holo-[acyl-carrier protein] synthase: ID47_06020.
2-Octaprenyl-6-methoxy-1,4-benzoquinone <=> 2-Octaprenyl-3-methyl-6-methoxy-1,4-benzoquinone. 2-Octaprenyl-6-methoxy-1,4-benzoquinone + S-Adenosyl-L-methionine <=> 2-Octaprenyl-3-methyl-6-methoxy-1,4-benzoquinone + S-Adenosyl-L-homocysteine (R04990). Catalysed by demethylmenaquinone methyltransferase / 2-methoxy-6-polyprenyl-1,4-benzoquinol methylase: ubiE.
2-Octaprenyl-3-methyl-5-hydroxy-6-methoxy-1,4-benzoquinone <=> Ubiquinone-8. 2-Octaprenyl-3-methyl-5-hydroxy-6-methoxy-1,4-benzoquinone + S-Adenosyl-L-methionine <=> Ubiquinone-8 + S-Adenosyl-L-homocysteine (R05614, EC 2.1.1.64). Catalysed by 2-polyprenyl-6-hydroxyphenyl methylase / 3-demethylubiquinone-9 3-methyltransferase: ID47_04695.
UDP-glucose <=> D-Glucose 1-phosphate. UTP + D-Glucose 1-phosphate <=> Diphosphate + UDP-glucose (R00289, EC 2.7.7.9). Catalysed by UTP--glucose-1-phosphate uridylyltransferase: ID47_00245.
Enzyme N6-(dihydrolipoyl)lysine + NAD+ <=> Enzyme N6-(lipoyl)lysine + NADH + H+ (R07618, EC 1.8.1.4). Catalysed by dihydrolipoyl dehydrogenase: ID47_01820, ID47_03610.

Name of this pathway: Biosynthesis of secondary metabolites - Candidatus Odyssella acanthamoebae
KEGG pathway paca01110
Class: Pathway map

## Related pathways
Glycolysis / Gluconeogenesis; Citrate cycle (TCA cycle); Pentose phosphate pathway; Mycolic acid biosynthesis; Ubiquinone and other terpenoid-quinone biosynthesis; Arginine biosynthesis; Purine metabolism; Alanine, aspartate and glutamate metabolism; Glycine, serine and threonine metabolism; Monobactam biosynthesis; Cysteine and methionine metabolism; Valine, leucine and isoleucine degradation; Lysine biosynthesis; Histidine metabolism; Tryptophan metabolism; Phenylalanine, tyrosine and tryptophan biosynthesis; Glycerophospholipid metabolism; alpha-Linolenic acid metabolism; Glyoxylate and dicarboxylate metabolism; Butanoate metabolism; Pantothenate and CoA biosynthesis; Porphyrin metabolism; Terpenoid backbone biosynthesis
